halo_keggmodel_30 (Halo-GEM): Pyruvate metabolism
Organism: an organism that the file does not name
36 reactions and 69 genes.

reaction | equation | compartment | EC | gene rule | PMID
(S)-malate:NAD+ oxidoreductase (decarboxylating) | NAD+ + (S)-Malate <-> NADH + CO2 + Pyruvate + H+ | system | 1.1.1.38, 1.1.1.39 | g1298 or g1183 | -
pyruvate:thiamin diphosphate acetaldehydetransferase (decarboxylating) | Pyruvate + Thiamin diphosphate -> CO2 + 2-(alpha-Hydroxyethyl)thiamine diphosphate | system | 1.2.4.1, 2.2.1.6, 4.1.1.1 | g1284 or g1140 or g1139 or g3364 or g1138 or g3362 or g3366 or g3363 or g1142 or g1141 or g1283 | -
2-(alpha-Hydroxyethyl)thiamine diphosphate:lipoamide | 2-(alpha-Hydroxyethyl)thiamine diphosphate + Enzyme N6-(lipoyl)lysine <-> Thiamin diphosphate + [Dihydrolipoyllysine-residue acetyltransferase] S-acetyldihydrolipoyllysine | system | 1.2.4.1 | g1140 or g1139 or g3364 or g1138 or g3362 or g3366 or g3363 or g1142 or g1141 | -
acetyl-CoA:enzyme N6-(dihydrolipoyl)lysine S-acetyltransferase | Acetyl-CoA + Enzyme N6-(dihydrolipoyl)lysine <-> CoA + [Dihydrolipoyllysine-residue acetyltransferase] S-acetyldihydrolipoyllysine | system | 2.3.1.12 | g3360 or g1137 | -
(S)-Lactate:ferricytochrome-c 2-oxidoreductase | 2 Ferricytochrome c + (S)-Lactate <-> Pyruvate + 2 H+ + 2 Ferrocytochrome c | system | 1.1.2.3 | g3828 or g2000 | -
ATP:pyruvate,water phosphotransferase | H2O + ATP + Pyruvate <-> Orthophosphate + AMP + Phosphoenolpyruvate | system | 2.7.9.2 | g3685 | -
ATP:pyruvate 2-O-phosphotransferase | ATP + Pyruvate <-> ADP + Phosphoenolpyruvate | system | 2.7.1.40 | g1087 or g3400 | -
ATP:pyruvate,phosphate phosphotransferase | ATP + Orthophosphate + Pyruvate <-> Diphosphate + AMP + Phosphoenolpyruvate | system | 2.7.9.1 | g3044 or g0605 | -
ATP:oxaloacetate carboxy-lyase (transphosphorylating;phosphoenolpyruvate-forming) | ATP + Oxaloacetate <-> ADP + CO2 + Phosphoenolpyruvate | system | 4.1.1.49 | g0618 | -
phosphate:oxaloacetate carboxy-lyase (adding phosphate;phosphoenolpyruvate-forming); | Orthophosphate + Oxaloacetate <-> H2O + CO2 + Phosphoenolpyruvate | system | 4.1.1.31 | g0270 | -
NTP:pyruvate O2-phosphotransferase | Pyruvate + Nucleoside triphosphate <-> Phosphoenolpyruvate + NDP | system | 2.7.1.40 | g1087 or g3400 | -
(S)-Malate:NADP+ oxidoreductase(oxaloacetate-decarboxylating) | NADP+ + (S)-Malate <-> NADPH + CO2 + Pyruvate + H+ | system | 1.1.1.40 | g1298 | -
oxaloacetate carboxy-lyase (pyruvate-forming) | Oxaloacetate <-> CO2 + Pyruvate | system | 1.1.1.38, 1.1.1.40, 4.1.1.3 | g2704 or g2705 or g2703 | -
Pyruvate:carbon-dioxide ligase (ADP-forming) | ATP + Pyruvate + HCO3- <-> ADP + Orthophosphate + Oxaloacetate | system | 6.4.1.1 | g2704 or g0079 | -
(S)-malate:NAD+ oxidoreductase | NAD+ + (S)-Malate <-> NADH + Oxaloacetate + H+ | system | 1.1.1.37, 1.1.1.299 | g0610 | -
(R)-Lactate:NAD+ oxidoreductase | NAD+ + (R)-Lactate <-> NADH + Pyruvate + H+ | system | 1.1.1.28 | g1776 | -
acetaldehyde:NAD+ oxidoreductase (CoA-acetylating) | NAD+ + CoA + Acetaldehyde <-> NADH + Acetyl-CoA + H+ | system | 1.2.1.10 | g2371 | -
acetate:CoA ligase (ADP-forming) | ATP + CoA + Acetate <-> ADP + Orthophosphate + Acetyl-CoA | system | 6.2.1.13 | g3843 | -
acetyl-CoA:phosphate acetyltransferase | Orthophosphate + Acetyl-CoA <-> CoA + Acetyl phosphate | system | 2.3.1.8 | g0105 or g2904 | -
ATP:acetate phosphotransferase | ATP + Acetate <-> ADP + Acetyl phosphate | system | 2.7.2.1, 2.7.2.15 | g2905 or g0103 | -
acetyl adenylate:CoA acetyltransferase | CoA + Acetyl adenylate <-> AMP + Acetyl-CoA | system | 6.2.1.1 | g1128 or g3282 | -
Acetyl-CoA:acetyl-CoA C-acetyltransferase | 2 Acetyl-CoA <-> CoA + Acetoacetyl-CoA | system | 2.3.1.9 | g2299 or g3280 or g3298 or g2206 | -
acetyl-CoA:glyoxylate C-acetyltransferase (thioester-hydrolysing, carboxymethyl-forming); | CoA + (S)-Malate <-> H2O + Acetyl-CoA + Glyoxylate | system | 2.3.3.9 | g1771 | -
acetyl-CoA:carbon-dioxide ligase (ADP-forming) | ATP + Acetyl-CoA + HCO3- <-> ADP + Orthophosphate + Malonyl-CoA | system | 6.4.1.2 | g0255 or g0079 or g2476 or g3638 or g0078 | -
acetyl-CoA:3-methyl-2-oxobutanoate C-acetyltransferase (thioester-hydrolysing, carboxymethyl-forming); | CoA + alpha-Isopropylmalate <-> H2O + Acetyl-CoA + 3-Methyl-2-oxobutanoic acid | system | 2.3.3.13 | g0444 or g1012 | -
Acetaldehyde:NAD+ oxidoreductase | H2O + NAD+ + Acetaldehyde <-> NADH + Acetate + H+ | system | 1.2.1.3, 1.2.1.5 | g1006 | -
ATP:acetate adenylyltransferase | ATP + Acetate <-> Diphosphate + Acetyl adenylate | system | 6.2.1.1 | g1128 or g3282 | -
Acetaldehyde:NADP+ oxidoreductase | H2O + NADP+ + Acetaldehyde <-> NADPH + Acetate + H+ | system | 1.2.1.4, 1.2.1.5, 1.2.1.- | g1068 or g1006 | -
(S)-malate hydro-lyase (fumarate-forming) | (S)-Malate <-> H2O + Fumarate | system | 4.2.1.2 | g3905 or g3660 | -
succinate:quinone oxidoreductase | Succinate + Quinone <-> Fumarate + Hydroquinone (C15603) | system | 1.3.5.1, 1.3.5.4 | g3029 or g0137 or g3030 or g0136 or g0134 | -
(R)-S-Lactoylglutathione hydrolase | H2O + (R)-S-Lactoylglutathione -> Glutathione + (R)-Lactate | system | 3.1.2.6 | g3774 | -
(R)-S-Lactoylglutathione methylglyoxal-lyase (isomerizing) | (R)-S-Lactoylglutathione <-> Glutathione + Methylglyoxal | system | 4.4.1.5 | g2156 or g2491 | -
(R)-Lactaldehyde:NAD+ oxidoreductase | NAD+ + (R)-Lactaldehyde <-> NADH + H+ + Methylglyoxal | system | 1.1.1.78, 1.1.1.79 | g1049 or g3620 | -
(R)-Lactate:ferricytochrome-c 2-oxidoreductase | 2 Ferricytochrome c + (R)-Lactate -> Pyruvate + 2 H+ + 2 Ferrocytochrome c | system | 1.1.2.4 | g1604 or g3204 or g2638 or g3216 | -
enzyme N6-(dihydrolipoyl)lysine:NAD+ oxidoreductase | NAD+ + Enzyme N6-(dihydrolipoyl)lysine <-> NADH + H+ + Enzyme N6-(lipoyl)lysine | system | 1.8.1.4 | g3033 or g2494 | -
(S)-malate carboxy-lyase | (S)-Malate <-> CO2 + (S)-Lactate | system | 4.1.1.101 | g1298 | -